ROS detoxification in Helicobacter pylori J99
Subsystem of AGORA2 Helicobacter pylori J99, a genome-scale metabolic model of Helicobacter pylori J99, version 2.01. It holds 3 reactions and 8 genes.
Reactions are grouped by the subsystem they have in other AGORA2 strains.

reaction | equation | compartment | EC | gene rule | PMID
SPODM: Superoxide Dismutase | 2 H+ + 2 superoxide → Hydrogen peroxide + O2 | cytoplasm | 1.15.1.1 | YH61_RS07595 or WP_000494616.1 | -
THIORDXi: hydrogen peroxide reductase (thioredoxin) | Hydrogen peroxide + Reduced thioredoxin → 2 H2O + Oxidized thioredoxin | cytoplasm | 1.11.1.7 | YH61_RS05660 or YH61_RS00955 | -
r0010: Hydrogen-Peroxide:Hydrogen-Peroxide Oxidoreductase Ec:1.11.1.6 | 2 Hydrogen peroxide → 2 H2O + O2 | cytoplasm | 1.11.1.6 | YH61_RS00720 or YH61_RS02635 or WP_000719610.1 or WP_000247320.1 or WP_000247320.1 or WP_000719610.1 or YH61_RS00720 or YH61_RS02635 | -